Transport in Bhargavaea cecembensis B C2
Subsystem of EMBL GEMs Bhargavaea cecembensis B C2, a genome-scale metabolic model of Bhargavaea cecembensis B C2. It holds 75 reactions and 79 genes.
The model file names no subsystems; reactions are grouped by the subsystem or pathway that their identifiers have in BiGG, VMH, KEGG or MetaCyc, so a group may be only a fragment of its pathway.

1. 2 Phosphoglycolate transport inout via proton symport
   H+ [extracellular space] + 2-Phosphoglycolate [extracellular space] ⇌ 2-Phosphoglycolate [cytosol] + H+ [cytosol]

2. 3  AMP transport inout via proton symport
   3'-AMP [extracellular space] + H+ [extracellular space] ⇌ H+ [cytosol] + 3'-AMP [cytosol]

3. 3  CMP transport in via proton symport
   3'-cmp [extracellular space] + H+ [extracellular space] ⇌ H+ [cytosol] + 3'-cmp [cytosol]

4. Guanosine 3  phsophate transport inout via proton symport
   3'-GMP [extracellular space] + H+ [extracellular space] ⇌ H+ [cytosol] + 3'-GMP [cytosol]

5. 3  UMP transport in via proton symport
   3'-UMP [extracellular space] + H+ [extracellular space] ⇌ H+ [cytosol] + 3'-UMP [cytosol]

6. 5 Methylthio D ribose transport inout via proton symport
   5-Methylthio-D-ribose [extracellular space] + H+ [extracellular space] ⇌ 5-Methylthio-D-ribose [cytosol] + H+ [cytosol]

7. L arabinitol transport via passive diffusion
   L Arabinitol [extracellular space] ⇌ L Arabinitol [cytosol]

8. Acetoin transport via ABC system
   ATP [cytosol] + H2O [cytosol] + R Acetoin [extracellular space] → ADP [cytosol] + H+ [cytosol] + Phosphate [cytosol] + R Acetoin [cytosol]

9. L asparagine reversible transport via proton symport
   L-Asparagine [extracellular space] + H+ [extracellular space] ⇌ L-Asparagine [cytosol] + H+ [cytosol]

10. L aspartate reversible transport via proton symport
   L-Aspartate [extracellular space] + H+ [extracellular space] ⇌ L-Aspartate [cytosol] + H+ [cytosol]
   Genes: WP_040225078.1

11. Beta Alanine transport in via proton symport
   Beta-Alanine [extracellular space] + H+ [extracellular space] → Beta-Alanine [cytosol] + H+ [cytosol]
   Genes: WP_052455678.1

12. Calcium transport inout via proton antiporter
   Calcium [cytosol] + H+ [extracellular space] ⇌ H+ [cytosol] + Calcium [extracellular space]
   Genes: WP_040224963.1

13. Cadmium transport out via ABC system, EC 3.6.3.46
   ATP [cytosol] + Cadmium [cytosol] + H2O [cytosol] → ADP [cytosol] + H+ [cytosol] + Phosphate [cytosol] + Cadmium [extracellular space]
   Genes: WP_040225510.1 or WP_052455571.1

14. Cadminum transport out via antiport
   Cadmium [cytosol] + H+ [extracellular space] + Potassium [extracellular space] → H+ [cytosol] + Potassium [cytosol] + Cadmium [extracellular space]
   Genes: WP_040229059.1

15. Choline transport via ABC system
   ATP [cytosol] + H2O [cytosol] + Choline [extracellular space] → ADP [cytosol] + Choline [cytosol] + H+ [cytosol] + Phosphate [cytosol]
   Genes: (WP_040229084.1 and WP_040229085.1) or (WP_040226483.1 and WP_040226485.1 and WP_040226508.1 and WP_052455668.1)

16. Chloride transport via proton antiport (2:1) (periplasm)
   H+ [cytosol] + 2 Chloride [extracellular space] ⇌ 2 Chloride [cytosol] + H+ [extracellular space]

17. Cobalt transport via ABC system
   ATP [cytosol] + H2O [cytosol] + Co2+ [extracellular space] → ADP [cytosol] + Co2+ [cytosol] + H+ [cytosol] + Phosphate [cytosol]
   Genes: (WP_040226928.1 and WP_040226930.1) or (WP_040225800.1 and WP_040225801.1 and WP_040225802.1)

18. L-carnitine transport via ABC system
   ATP [cytosol] + H2O [cytosol] + L-Carnitine [extracellular space] → ADP [cytosol] + L-Carnitine [cytosol] + H+ [cytosol] + Phosphate [cytosol]
   Genes: (WP_040229084.1 and WP_040229085.1) or (WP_040226483.1 and WP_040226485.1 and WP_040226508.1 and WP_052455668.1)

19. Cytosine transport in via proton symport
   Cytosine [extracellular space] + H+ [extracellular space] → Cytosine [cytosol] + H+ [cytosol]
   Genes: WP_040227171.1 or WP_040227302.1

20. Copper export via ATPase, EC 3.6.3.4
   ATP [cytosol] + Cu2+ [cytosol] + H2O [cytosol] → ADP [cytosol] + H+ [cytosol] + Phosphate [cytosol] + Cu2+ [extracellular space]
   Genes: WP_040225509.1 or WP_040225623.1

21. Cytidine transport in via proton symport
   Cytidine [extracellular space] + H+ [extracellular space] → Cytidine [cytosol] + H+ [cytosol]
   Genes: WP_040228547.1

22. Diacetyl transport out via proton antiport
   H+ [extracellular space] + Diacetyl [cytosol] → H+ [cytosol] + Diacetyl [extracellular space]

23. D-alanine transport via proton symport
   D-Alanine [extracellular space] + H+ [extracellular space] ⇌ D-Alanine [cytosol] + H+ [cytosol]
   Genes: WP_040224933.1 or WP_040227373.1

24. Dipeptide transport via ABC system  cgly
   ATP [cytosol] + H2O [cytosol] + Cys-Gly [extracellular space] → ADP [cytosol] + Cys-Gly [cytosol] + H+ [cytosol] + Phosphate [cytosol]
   Genes: WP_040226121.1 and WP_040226122.1 and WP_040226124.1 and WP_040226989.1

25. D-serine transport via proton symport
   H+ [extracellular space] + D-Serine [extracellular space] ⇌ H+ [cytosol] + D-Serine [cytosol]
   Genes: WP_040224933.1

26. Iron (II) transport via ABC system
   ATP [cytosol] + H2O [cytosol] + Fe2+ [extracellular space] → ADP [cytosol] + Fe2+ [cytosol] + H+ [cytosol] + Phosphate [cytosol]
   Genes: WP_040228936.1

27. Folate transport via proton simport
   H+ [extracellular space] + Folate [extracellular space] ⇌ H+ [cytosol] + Folate [cytosol]

28. Galactitol transport via PEP:Pyr PTS
   Phosphoenolpyruvate [cytosol] + Galactitol [extracellular space] → Galactitol 1-phosphate [cytosol] + Pyruvate [cytosol]

29. D-galacturonate transport via proton symport, reversible
   D-Galacturonate [extracellular space] + H+ [extracellular space] ⇌ D-Galacturonate [cytosol] + H+ [cytosol]
   Genes: WP_040229044.1 or WP_052455583.1

30. Gamma butyrobetaine transport in via ABC system
   ATP [cytosol] + H2O [cytosol] + Gamma-butyrobetaine [extracellular space] → ADP [cytosol] + Gamma-butyrobetaine [cytosol] + H+ [cytosol] + Phosphate [cytosol]
   Genes: WP_040226483.1 and WP_040226485.1 and WP_040226508.1 and WP_052455668.1

31. D-glucuronate transport via proton symport, reversible
   D-Glucuronate [extracellular space] + H+ [extracellular space] ⇌ D-Glucuronate [cytosol] + H+ [cytosol]
   Genes: WP_040229044.1 or WP_052455583.1

32. L glutamate transport via proton symport  reversible
   L-Glutamate [extracellular space] + H+ [extracellular space] ⇌ L-Glutamate [cytosol] + H+ [cytosol]
   Genes: WP_040225078.1 or WP_040226595.1 or WP_040228519.1

33. Na+/glutamate symport
   L-Glutamate [extracellular space] + Sodium [extracellular space] → L-Glutamate [cytosol] + Sodium [cytosol]
   Genes: WP_040225078.1 or WP_040225238.1 or WP_040228519.1

34. Glycerol 3 phosphate transport in via proton symport
   Glycerol 3-phosphate [extracellular space] + H+ [extracellular space] → Glycerol 3-phosphate [cytosol] + H+ [cytosol]
   Genes: WP_040226746.1

35. Glycine betaine transport via ABC system
   ATP [cytosol] + H2O [cytosol] + Glycine betaine [extracellular space] → ADP [cytosol] + Glycine betaine [cytosol] + H+ [cytosol] + Phosphate [cytosol]
   Genes: (WP_040229084.1 and WP_040229085.1) or (WP_040226483.1 and WP_040226485.1 and WP_040226508.1 and WP_052455668.1)

36. Glycine betaine transport via proton symport, reversible
   Glycine betaine [extracellular space] + H+ [extracellular space] ⇌ Glycine betaine [cytosol] + H+ [cytosol]
   Genes: WP_040224673.1 or WP_040225367.1

37. Sn-Glycerol 3-phosphate transport via ABC system, EC 3.6.3.20
   ATP [cytosol] + H2O [cytosol] + Glycerol 3-phosphate [extracellular space] → ADP [cytosol] + Glycerol 3-phosphate [cytosol] + H+ [cytosol] + Phosphate [cytosol]
   Genes: WP_040227267.1 and WP_040227322.1 and WP_052455752.1

38. Glycerol-3-phosphate : phosphate antiporter
   Phosphate [cytosol] + Glycerol 3-phosphate [extracellular space] → Glycerol 3-phosphate [cytosol] + Phosphate [extracellular space]
   Genes: WP_040226746.1

39. Hexadecanoate transport via proton symport
   H+ [periplasm] + Hexadecanoate (n-C16:0) [periplasm] → H+ [cytosol] + Hexadecanoate (n-C16:0) [cytosol]
   Genes: WP_040229039.1

40. Hexanesulfonate transport via ABC system
   ATP [cytosol] + H2O [cytosol] + Hexanesulfonate [extracellular space] → ADP [cytosol] + H+ [cytosol] + Phosphate [cytosol] + Hexanesulfonate [cytosol]
   Genes: WP_040226542.1 and WP_040226611.1 and WP_082194155.1

41. Mercury transport
   Hg2+ [extracellular space] ⇌ Hg2+ [cytosol]
   Genes: WP_040225232.1

42. Ydroxyphenylacetate transport in via proton symporter
   H+ [extracellular space] + 4-Hydroxyphenylacetate [extracellular space] ⇌ H+ [cytosol] + 4-Hydroxyphenylacetate [cytosol]
   Genes: WP_040226858.1

43. L isoleucine reversible transport via proton symport
   H+ [extracellular space] + L-Isoleucine [extracellular space] ⇌ H+ [cytosol] + L-Isoleucine [cytosol]
   Genes: WP_040226516.1

44. Inositol transport in via proton symport
   H+ [extracellular space] + Myo-Inositol [extracellular space] ⇌ H+ [cytosol] + Myo-Inositol [cytosol]

45. L leucine reversible transport via proton symport
   H+ [extracellular space] + L-Leucine [extracellular space] ⇌ H+ [cytosol] + L-Leucine [cytosol]
   Genes: WP_040226516.1

46. L lysine transport out via proton antiport reversible
   L-Lysine [cytosol] + H+ [extracellular space] → H+ [cytosol] + L-Lysine [extracellular space]
   Genes: WP_040226294.1

47. D malate transport in via proton symport
   H+ [extracellular space] + D-Malate [extracellular space] → H+ [cytosol] + D-Malate [cytosol]

48. Malate HNa lactate antiporter
   L-Lactate [cytosol] + Sodium [cytosol] + 2 H+ [extracellular space] + L-Malate [extracellular space] → 2 H+ [cytosol] + L-Malate [cytosol] + L-Lactate [extracellular space] + Sodium [extracellular space]
   Genes: WP_040227007.1

49. MALTHPabc
   ATP [cytosol] + H2O [cytosol] + Maltoheptaose [extracellular space] → ADP [cytosol] + H+ [cytosol] + Maltoheptaose [cytosol] + Phosphate [cytosol]

50. L-methionine transport via ABC system
   ATP [cytosol] + H2O [cytosol] + L-Methionine [extracellular space] → ADP [cytosol] + H+ [cytosol] + L-Methionine [cytosol] + Phosphate [cytosol]
   Genes: (WP_040224645.1 and WP_040224648.1 and WP_040224649.1) or (WP_040226672.1 and WP_040226693.1 and WP_040226809.1)

51. L methionine S oxide transport via ABC system
   ATP [cytosol] + H2O [cytosol] + L Methionine S oxide [extracellular space] → ADP [cytosol] + H+ [cytosol] + Phosphate [cytosol] + L Methionine S oxide [cytosol]
   Genes: WP_040224645.1 and WP_040224648.1 and WP_040224649.1

52. L methionine R oxide transport via ABC system
   ATP [cytosol] + H2O [cytosol] + L methionine R oxide [extracellular space] → ADP [cytosol] + H+ [cytosol] + Phosphate [cytosol] + L methionine R oxide [cytosol]
   Genes: WP_040224645.1 and WP_040224648.1 and WP_040224649.1

53. Magnesium transport in/out via permease (no H+)
   Magnesium [extracellular space] → Magnesium [cytosol]
   Genes: WP_040226275.1

54. Manganese transport via ABC system, EC 3.6.3.35
   ATP [cytosol] + H2O [cytosol] + Mn2+ [extracellular space] → ADP [cytosol] + H+ [cytosol] + Mn2+ [cytosol] + Phosphate [cytosol]
   Genes: WP_040229281.1 or (WP_040228812.1 and WP_040228814.1)

55. Manganese transport in via proton symport
   H+ [extracellular space] + Mn2+ [extracellular space] → H+ [cytosol] + Mn2+ [cytosol]
   Genes: WP_052455577.1

56. Methanesulfonate transport via ABC system
   ATP [cytosol] + H2O [cytosol] + Methanesulfonate [extracellular space] → ADP [cytosol] + H+ [cytosol] + Methanesulfonate [cytosol] + Phosphate [cytosol]
   Genes: WP_040226542.1 and WP_040226611.1 and WP_082194155.1

57. Sodium proton antiporter (H:NA is 2)
   Sodium [cytosol] + 2 H+ [extracellular space] → 2 H+ [cytosol] + Sodium [extracellular space]
   Genes: WP_040225860.1

58. Nitrite transport out via proton antiport
   Nitrite [cytosol] + H+ [extracellular space] → H+ [cytosol] + Nitrite [extracellular space]
   Genes: WP_040226204.1

59. Phosphate transport via ABC system, EC 3.6.3.27
   ATP [cytosol] + H2O [cytosol] + Phosphate [extracellular space] → ADP [cytosol] + H+ [cytosol] + 2 Phosphate [cytosol]
   Genes: WP_040226326.1 and WP_040226328.1 and WP_052455662.1 and WP_082194153.1

60. Phosphate transport in/out via three Na+ symporter
   3 Sodium [extracellular space] + Phosphate [extracellular space] → 3 Sodium [cytosol] + Phosphate [cytosol]
   Genes: WP_040228804.1

61. L-proline transport via ABC system
   ATP [cytosol] + H2O [cytosol] + L-Proline [extracellular space] → ADP [cytosol] + H+ [cytosol] + Phosphate [cytosol] + L-Proline [cytosol]
   Genes: WP_040229084.1 and WP_040229085.1

62. Raffinose transport in via proton symport
   H+ [extracellular space] + Raffinose [extracellular space] → H+ [cytosol] + Raffinose [cytosol]

63. Riboflavin transport in via proton symport
   H+ [extracellular space] + Riboflavin [extracellular space] → H+ [cytosol] + Riboflavin [cytosol]
   Genes: WP_040228282.1

64. Sulfate transport in via proton symport
   H+ [extracellular space] + Sulfate [extracellular space] → H+ [cytosol] + Sulfate [cytosol]
   Genes: WP_040225580.1 or WP_040227731.1 or WP_040228599.1

65. Spermidine transport via ABC system, EC 3.6.3.31
   ATP [cytosol] + H2O [cytosol] + Spermidine [extracellular space] → ADP [cytosol] + H+ [cytosol] + Phosphate [cytosol] + Spermidine [cytosol]
   Genes: WP_040227888.1 and WP_040227889.1 and WP_040227890.1 and WP_040227891.1

66. Tartrate/succinate antiporter
   Succinate [cytosol] + L-tartrate [extracellular space] ⇌ L-tartrate [cytosol] + Succinate [extracellular space]

67. Taurine transport via ABC system, EC 3.6.3.36
   ATP [cytosol] + H2O [cytosol] + Taurine [extracellular space] → ADP [cytosol] + H+ [cytosol] + Phosphate [cytosol] + Taurine [cytosol]
   Genes: WP_040226542.1 and WP_040226611.1 and WP_082194155.1

68. Thymidine transport in via proton symport
   H+ [extracellular space] + Thymidine [extracellular space] → H+ [cytosol] + Thymidine [cytosol]
   Genes: WP_040228547.1

69. L tryptophan reversible transport via proton symport
   H+ [extracellular space] + L-Tryptophan [extracellular space] ⇌ H+ [cytosol] + L-Tryptophan [cytosol]
   Genes: WP_040224788.1

70. Uracil transport in via proton symport
   H+ [extracellular space] + Uracil [extracellular space] → H+ [cytosol] + Uracil [cytosol]
   Genes: WP_040228014.1

71. L valine reversible transport via proton symport
   H+ [extracellular space] + L-Valine [extracellular space] ⇌ H+ [cytosol] + L-Valine [cytosol]
   Genes: WP_040226516.1

72. Xanthine transport in via proton symport
   H+ [extracellular space] + Xanthine [extracellular space] → H+ [cytosol] + Xanthine [cytosol]
   Genes: WP_040228546.1

73. D-xylose transport in via proton symport
   H+ [extracellular space] + D-Xylose [extracellular space] → H+ [cytosol] + D-Xylose [cytosol]
   Genes: WP_040226851.1

74. Zinc transport out via antiport
   Zinc [cytosol] + H+ [extracellular space] + Potassium [extracellular space] → H+ [cytosol] + Potassium [cytosol] + Zinc [extracellular space]
   Genes: WP_040229059.1

75. Zinc transport via ABC system, EC 3.6.3.5
   ATP [cytosol] + H2O [cytosol] + Zinc [extracellular space] → ADP [cytosol] + H+ [cytosol] + Phosphate [cytosol] + Zinc [cytosol]
   Genes: WP_040229281.1 or (WP_040228812.1 and WP_040228814.1)